EMBL GEMs Planomonospora sphaerica JCM 9374: Histidine metabolism
Organism: Planomonospora sphaerica JCM 9374
16 reactions and 18 genes.
The model file names no subsystems; reactions are grouped by the subsystem or pathway that their identifiers have in BiGG, VMH, KEGG or MetaCyc, so a group may be only a fragment of its pathway.

reaction | equation | compartment | EC | gene rule | PMID
ALLTAHr: Allantoate amidinohydrolase  reversible | Allantoate + H2O <-> (-)-Ureidoglycolate + Urea | cytosol | 3.5.3.4 | WP_068894218.1 | -
PRPPS: Phosphoribosylpyrophosphate synthetase | ATP + Alpha-D-Ribose 5-phosphate <-> AMP + H+ + 5-Phospho-alpha-D-ribose 1-diphosphate | cytosol | 2.7.6.1 | WP_068901092.1 | -
ATPPRT: ATP phosphoribosyltransferase | ATP + 5-Phospho-alpha-D-ribose 1-diphosphate -> Diphosphate + 1-(5-Phosphoribosyl)-ATP | cytosol | 2.4.2.17 | WP_068899238.1 | -
PRATPP: Phosphoribosyl-ATP pyrophosphatase | H2O + 1-(5-Phosphoribosyl)-ATP -> H+ + Diphosphate + 1-(5-Phosphoribosyl)-AMP | cytosol | 3.6.1.31 | WP_068899236.1 | -
PRAMPC: Phosphoribosyl-AMP cyclohydrolase | H2O + 1-(5-Phosphoribosyl)-AMP -> 1-(5-Phosphoribosyl)-5-[(5-phosphoribosylamino)methylideneamino]imidazole-4-carboxamide | cytosol | 3.5.4.19 | WP_068894440.1 | -
PRMICI: 1-(5-phosphoribosyl)-5-[(5-phosphoribosylamino)methylideneamino)imidazole-4-carboxamide isomerase | 1-(5-Phosphoribosyl)-5-[(5-phosphoribosylamino)methylideneamino]imidazole-4-carboxamide <-> 5-[(5-phospho-1-deoxyribulos-1-ylamino)methylideneamino]-1-(5-phosphoribosyl)imidazole-4-carboxamide | cytosol | 5.3.1.16 | WP_068894124.1 | -
IG3PS: Imidazole-glycerol-3-phosphate synthase | L-Glutamine + 5-[(5-phospho-1-deoxyribulos-1-ylamino)methylideneamino]-1-(5-phosphoribosyl)imidazole-4-carboxamide -> 5-Amino-1-(5-Phospho-D-ribosyl)imidazole-4-carboxamide + D-erythro-1-(Imidazol-4-yl)glycerol 3-phosphate + L-Glutamate + H+ | cytosol | 4.1.3.- | WP_068894123.1 | -
IGPDH: Imidazoleglycerol-phosphate dehydratase | D-erythro-1-(Imidazol-4-yl)glycerol 3-phosphate -> H2O + 3-(Imidazol-4-yl)-2-oxopropyl phosphate | cytosol | 4.2.1.19 | WP_068894127.1 | -
HSTPT: Histidinol-phosphate transaminase | L-Glutamate + 3-(Imidazol-4-yl)-2-oxopropyl phosphate -> 2-Oxoglutarate + L-Histidinol phosphate | cytosol | 2.6.1.9 | WP_068894442.1 or WP_068897957.1 | -
HISTP: Histidinol-phosphatase | H2O + L-Histidinol phosphate -> L-Histidinol + Phosphate | cytosol | 3.1.3.15 | WP_084008407.1 | -
HISTD: Histidinol dehydrogenase | H2O + L-Histidinol + 2 NAD+ -> 3 H+ + L-Histidine + 2 NADH | cytosol | 1.1.1.23 | WP_068894128.1 | -
HISDr: Histidase r | L-Histidine -> Ammonium + Urocanate | cytosol | 4.3.1.3 | WP_068895443.1 or WP_068897223.1 | -
URCN: Urocanase | H2O + Urocanate -> 4-Imidazolone-5-propanoate | cytosol | 4.2.1.49 | WP_068894982.1 | -
IZPN: Imidazolonepropionase | H2O + 4-Imidazolone-5-propanoate -> H+ + N-Formimidoyl-L-glutamate | cytosol | 3.5.2.7 | WP_068896894.1 or WP_084008045.1 | -
FORGLUIH | 2 H+ + H2O + N-Formimidoyl-L-glutamate -> Ammonia + N-Formyl-L-glutamate | cytosol | 3.5.3.13 | WP_068894994.1 | -
NFORGLUAH: N-Formyl-L-glutamate amidohydrolase | H2O + N-Formyl-L-glutamate -> Formate + L-Glutamate + 2 H+ | cytosol | 3.5.1.68 | - | -

Genes: WP_068894218.1, WP_068899238.1, WP_068894994.1, WP_068895443.1, WP_068897223.1, WP_068894128.1, WP_084008407.1, WP_068894442.1, WP_068897957.1, WP_068894123.1, WP_068894127.1, WP_068896894.1, WP_084008045.1, WP_068894440.1, WP_068899236.1, WP_068894124.1, WP_068901092.1, WP_068894982.1